Biomass composition in an organism or community that the file does not name
Subsystem of A. balhimycina genome-scale model (Fxe/biomodels), a genome-scale metabolic model of an organism or community that the file does not name. It holds 10 reactions.

1. DNA
   10.91 ATP + 0.4821 DAMP + 1.1217 DCMP + 1.1217 DGMP + 0.4821 DTMP -> 10.91 ADP + DNA + 10.91 PI  (cytoplasm)

2. PROTEIN
   0.5991 ALA + 0.295 ARG + 0.295 ASN + 0.6989 ASP + 39.03 ATP + 0.1634 CYS + 0.5809 GLN + 0.5809 GLU + 0.7625 GLY + 0.2451 HIS + 0.4629 ILE + 0.8079 LEU + 0.4811 LYS + 0.1362 MET + 0.3359 PHE + 0.4992 PRO + 0.4539 SER + 0.5719 THR + 0.0908 TRP + 0.2723 TYR + 0.7443 VAL -> 39.03 ADP + 39.03 PI + PROTEIN  (cytoplasm)

3. PHOSPHOLIPID
   0.092 CL + 0.9854 PE + 0.2365 PHI -> PHOSPHOLIPID  (cytoplasm)

4. ACYL-SN-GLYCEROL-3-PHOSPHATE
   0.0426 C140ACP + 0.132 C150ACP + 0.0543 C151ACP + 0.456 C160ACP + 0.1157 C161ACP + 0.0776 C170ACP + 0.0724 C171ACP + GL3P + 0.0227 MC160ACP + 0.0288 MC170ACP -> ACP + AGL3P  (cytoplasm)

5. PHOSPHATIDATE
   AGL3P + 0.0426 C140ACP + 0.132 C150ACP + 0.0543 C151ACP + 0.456 C160ACP + 0.1157 C161ACP + 0.0776 C170ACP + 0.0724 C171ACP + 0.0227 MC160ACP + 0.0288 MC170ACP -> ACP + PA  (cytoplasm)

6. TRIACYLGLYCEROL
   1.24 ATP + 0.1586 C140ACP + 0.4914 C150ACP + 0.2022 C151ACP + 1.6979 C160ACP + 0.4307 C161ACP + 0.2888 C170ACP + 0.2697 C171ACP + 0.0845 MC160ACP + 0.1071 MC170ACP -> 1.24 ADP + 1.24 PI + TAG  (cytoplasm)

7. PEPTIDOGLYCAN
   1.8999 ALA + 5.03 ATP + 1.0145 DGLUTAMATE + 0.9727 GLY + 1.1399 MDAPIM + 1.1969 UDPNAGLU + 1.0069 UDPNAM -> 5.03 ADP + PEPTIDOGLYCAN + 5.03 PI + 1.1969 UDP + 1.0069 UMP  (cytoplasm)

8. RNA
   0.8069 AMP + 7.39 ATP + 0.6162 CMP + 0.9927 GMP + 0.6651 UMP -> 7.39 ADP + 7.39 PI + RNA  (cytoplasm)

9. CARBOHYDRATE
   3.7916 UDPGAL + 1.8958 UDPNAGLU -> CARBOHYDRATES + 5.6874 PI + 5.6874 UDP  (cytoplasm)

10. Teichoic acid
   0.13 ATP + 0.1294 LYS + 0.5177 POLYGP + 0.1294 UDPNAGLU -> 0.13 ADP + 0.13 PI + TEICH + 0.1294 UDP  (cytoplasm)